Tyrosine metabolism in Providencia rettgeri DSM 1131
Subsystem of AGORA 1.03 Providencia rettgeri DSM 1131, a genome-scale metabolic model of Providencia rettgeri DSM 1131. It holds 13 reactions and 11 genes.

- 3-Hydroxyphenylacetate + H+ + NADH + O2 → (3,4-dihydroxyphenyl)acetate + H2O + NAD+ in the cytosol. 3-Hydroxyphenylacetate,NADH:oxygen oxidoreductase (3-hydroxylating), encoded by 521000.6.peg.4070.
- (3,4-dihydroxyphenyl)acetate + O2 → 5-Carboxymethyl-2-hydroxymuconate semialdehyde + H+ in the cytosol. 3,4-dihydroxyphenylacetate 2,3-dioxygenase (EC 1.13.11.15), encoded by 521000.6.peg.4062.
- 5-Carboxymethyl-2-hydroxymuconate semialdehyde + H2O + NAD+ → 5-Carboxymethyl-2-hydroxymuconate + 2 H+ + NADH in the cytosol. 4 carboxy 2 hydroxymuconate 6 semialdehyde dehydrogenase, encoded by 521000.6.peg.4061 and 521000.6.peg.4065.
- 5-Carboxymethyl-2-hydroxymuconate ⇌ 5-Carboxy-2-oxohept-3-enedioate in the cytosol. 5 carboxymethyl 2 hydroxymuconate delta isomerase, encoded by 521000.6.peg.4063.
- 5-Carboxy-2-oxohept-3-enedioate + H+ → 2-Hydroxyhepta-2-4-dienedioate + CO2 in the cytosol. 5 carboxy 2 oxohept 3 enedioate decarboxylation, encoded by 521000.6.peg.4059 and 521000.6.peg.4060.
- 2-Hydroxyhepta-2-4-dienedioate ⇌ 2-Oxohept-3-ene-1,7-dioate in the cytosol. 2-hydroxyhepta-2,4-diene-1,7-dioate isomerase, encoded by 521000.6.peg.4059 and 521000.6.peg.4060.
- 2-Oxohept-3-ene-1,7-dioate + H2O → 2,4-Dihydroxyhept-2-enedioate in the cytosol. 2-oxo-hept-3-ene-1,7-dioate hydratase (EC 4.2.1.-), encoded by 521000.6.peg.4066.
- 2,4-Dihydroxyhept-2-enedioate → pyruvate + Succinic semialdehyde in the cytosol. 2,4-dihydroxyhept-2-ene-1,7-dioic acid aldolase (EC 4.1.2, 4.1.2.52), encoded by 521000.6.peg.4067.
- 4-hydroxyphenylacetate + H+ + NADH + O2 → (3,4-dihydroxyphenyl)acetate + H2O + NAD+ in the cytosol. 4-hydroxyphenylacetate,nadh[c]:oxygen oxidoreductase (3-hydroxylating), encoded by 521000.6.peg.4070.
- L-Arogenate + NAD+ ⇌ CO2 + NADH + L-tyrosine in the cytosol. Arogenate dehydrogenase (NAD+), encoded by 521000.6.peg.3379.
- 2-Oxoglutarate + L-tyrosine ⇌ 3-(4-hydroxyphenyl)pyruvate + L-glutamate(1-) in the cytosol. Tyrosine Transaminase (EC 2.6.1.1, 2.6.1.5, 2.6.1.57), encoded by 521000.6.peg.3234.
- NAD+ + Prephenate → 3-(4-hydroxyphenyl)pyruvate + CO2 + NADH in the cytosol. prephenate dehydrogenase (EC 1.3.1.12), encoded by 521000.6.peg.3379.
- NADP+ + Prephenate → 3-(4-hydroxyphenyl)pyruvate + CO2 + NADPH in the cytosol. PrephenateNADP+ oxidoreductase(decarboxylating) (EC 1.3.1.13), encoded by 521000.6.peg.3379.

Genes: 521000.6.peg.4070, 521000.6.peg.4061, 521000.6.peg.4065, 521000.6.peg.4059, 521000.6.peg.4060, 521000.6.peg.4063, 521000.6.peg.4067, 521000.6.peg.4062, 521000.6.peg.3379, 521000.6.peg.4066, 521000.6.peg.3234